Reactions with no subsystem in Streptococcus gallolyticus subsp. gallolyticus ATCC 43143 (part 1 of 2)
Subsystem of KBase model GCF_000270145.1, a genome-scale metabolic model of Streptococcus gallolyticus subsp. gallolyticus ATCC 43143. It holds 222 reactions and 170 genes.

reaction | equation | compartment | EC | gene rule | PMID
rxn05250_c0: FACOAL160(ISO) | ATP + CoA + fa6 -> PPi + AMP + fa6coa | cytosol | 6.2.1.3 | SGGB_RS09725 and SGGB_RS09730 | -
rxn10219_c0: isohexadecanoyl-1-acylglycerol-3-phosphate O-acyltransferase | fa6coa + 1-isohexadecanoyl-sn-glycerol 3-phosphate -> CoA + H+ + 1,2-diisohexadecanoyl-sn-glycerol 3-phosphate | cytosol | 2.3.1.51 | SGGB_RS03475 | -
rxn10225_c0: isohexadecanoyl-phosphatidate cytidylyltransferase | CTP + 1,2-diisohexadecanoyl-sn-glycerol 3-phosphate <-> PPi + H+ + CDP-1,2-diisohexadecanoylglycerol | cytosol | 2.7.7.41 | SGGB_RS01430 | -
rxn10264_c0: isohexadecanoyl-CDPdiacylglycerol:sn-glycerol-3-phosphate 3-phosphatidyltransferase | Glycerol-3-phosphate + CDP-1,2-diisohexadecanoylglycerol <-> CMP + Diisohexadecanoylphosphatidylglycerophosphate | cytosol | 2.7.8.5 | SGGB_RS11610 | -
rxn10258_c0: isohexadecanoyl-Diacylglycerol kinase | ATP + 1,2-Diisohexadecanoyl-sn-glycerol <-> ADP + 1,2-diisohexadecanoyl-sn-glycerol 3-phosphate | cytosol | 2.7.1.107 | SGGB_RS08425 | -
rxn10210_c0: isohexadecanoyl-glycerol-3-phosphate O-acyltransferase | Glycerol-3-phosphate + fa6coa -> CoA + 1-isohexadecanoyl-sn-glycerol 3-phosphate | cytosol | 2.3.1.15 | SGGB_RS00220 and SGGB_RS05060 | -
rxn05456_c0: 14-methyl-pentadecanoyl-ACP:[acyl-carrier-protein] transferase | CoA + 2 H+ + 14-methyl-pentadecanoyl-ACP <-> fa6coa + ACP | cytosol | 2.3.1.0 | SGGB_RS02085 | -
rxn05457_c0: [Acyl-carrier-protein] acetyltransferase | CoA + Myristoyl-ACP <-> Myristoyl-CoA + ACP | cytosol | - | SGGB_RS02085 | -
rxn10203_c0: myristoyl-glycerol-3-phosphate O-acyltransferase | Glycerol-3-phosphate + Myristoyl-CoA -> CoA + 1-tetradecanoyl-sn-glycerol 3-phosphate | cytosol | 2.3.1.15 | SGGB_RS00220 and SGGB_RS05060 | -
rxn10212_c0: myristoyl-1-acylglycerol-3-phosphate O-acyltransferase | H+ + Myristoyl-CoA + 1-tetradecanoyl-sn-glycerol 3-phosphate -> CoA + 1,2-ditetradecanoyl-sn-glycerol 3-phosphate | cytosol | 2.3.1.51 | SGGB_RS03475 | -
rxn05459_c0: stearyl-ACP:[acyl-carrier-protein] transferase | CoA + H+ + Octodecanoyl-ACP <-> strcoa + ACP | cytosol | 2.3.1.3 | SGGB_RS02085 | -
rxn10213_c0: stearoyl-1-acylglycerol-3-phosphate O-acyltransferase | H+ + strcoa + 1-octadecanoyl-sn-glycerol 3-phosphate -> CoA + 1,2-dioctadecanoyl-sn-glycerol 3-phosphate | cytosol | 2.3.1.51 | SGGB_RS03475 | -
rxn05453_c0: 13-methyl-tetra-decanoyl-ACP:[acyl-carrier-protein] transferase | CoA + 2 H+ + 13-methyl-tetra-decanoyl-ACP <-> fa3coa + ACP | cytosol | 2.3.1.0 | SGGB_RS02085 | -
rxn10208_c0: isopentadecanoyl-glycerol-3-phosphate O-acyltransferase | Glycerol-3-phosphate + fa3coa -> CoA + 1-isopentadecanoyl-sn-glycerol 3-phosphate | cytosol | 2.3.1.15 | SGGB_RS00220 and SGGB_RS05060 | -
rxn10217_c0: isopentadecanoyl-1-acylglycerol-3-phosphate O-acyltransferase | fa3coa + 1-isopentadecanoyl-sn-glycerol 3-phosphate -> CoA + H+ + 1,2-diisopentadecanoyl-sn-glycerol 3-phosphate | cytosol | 2.3.1.51 | SGGB_RS03475 | -
rxn10256_c0: isopentadecanoyl-Diacylglycerol kinase | ATP + 1,2-Diisopentadecanoyl-sn-glycerol <-> ADP + 1,2-diisopentadecanoyl-sn-glycerol 3-phosphate | cytosol | 2.7.1.107 | SGGB_RS08425 | -
rxn10223_c0: isopentadecanoyl-phosphatidate cytidylyltransferase | CTP + 1,2-diisopentadecanoyl-sn-glycerol 3-phosphate <-> PPi + H+ + CDP-1,2-diisopentadecanoylglycerol | cytosol | 2.7.7.41 | SGGB_RS01430 | -
rxn10262_c0: isopentadecanoyl-CDPdiacylglycerol:sn-glycerol-3-phosphate 3-phosphatidyltransferase | Glycerol-3-phosphate + CDP-1,2-diisopentadecanoylglycerol <-> CMP + Diisopentadecanoylphosphatidylglycerophosphate | cytosol | 2.7.8.5 | SGGB_RS11610 | -
rxn05358_c0: 2-methylbutanoyl-CoA:[acyl-carrier-protein] transferase | 2-Methylbutyryl-CoA + ACP <-> CoA + H+ + 2-methylbutyryl-ACP | cytosol | 2.3.1.0 | SGGB_RS02085 | -
rxn05359_c0: 4-methyl-3-oxo-hexanoyl-ACP:malonyl-[acyl-carrier-protein] C-acyltransferase (decarboxylating) | Malonyl-acyl-carrierprotein- + 2-methylbutyryl-ACP -> CO2 + ACP + 4-methyl-3-oxo-hexanoyl-ACP | cytosol | 2.3.1.0 | SGGB_RS02095 and SGGB_RS02070 | -
rxn05408_c0: 2-methylpropionyl-CoA:[acyl-carrier-protein] transferase | Isobutyryl-CoA + ACP <-> CoA + H+ + isobutyryl-ACP | cytosol | 2.3.1.0 | SGGB_RS02085 | -
rxn05409_c0: 2-methylpropionyl-ACP:malonyl-[acyl-carrier-protein] C-acyltransferase (decarboxylating) | Malonyl-acyl-carrierprotein- + isobutyryl-ACP -> CO2 + ACP + 4-methyl-3-oxo-pentanoyl-ACP | cytosol | 2.3.1.0 | SGGB_RS02095 and SGGB_RS02070 | -
rxn05452_c0: 14-methyl-hexa-decanoyl-ACP:[acyl-carrier-protein] transferase | CoA + 2 H+ + 14-methyl-hexa-decanoyl-ACP <-> fa12coa + ACP | cytosol | 2.3.1.0 | SGGB_RS02085 | -
rxn10215_c0: anteisoheptadecanoyl-1-acylglycerol-3-phosphate O-acyltransferase | fa12coa + 1-anteisoheptadecanoyl-sn-glycerol 3-phosphate -> CoA + H+ + 1,2-dianteisoheptadecanoyl-sn-glycerol 3-phosphate | cytosol | 2.3.1.51 | SGGB_RS03475 | -
rxn10254_c0: anteisoheptadecanoyl-Diacylglycerol kinase | ATP + 1,2-Dianteisoheptadecanoyl-sn-glycerol <-> ADP + 1,2-dianteisoheptadecanoyl-sn-glycerol 3-phosphate | cytosol | 2.7.1.107 | SGGB_RS08425 | -
rxn10221_c0: anteisoheptadecanoyl-phosphatidate cytidylyltransferase | CTP + 1,2-dianteisoheptadecanoyl-sn-glycerol 3-phosphate <-> PPi + H+ + CDP-1,2-dianteisoheptadecanoylglycerol | cytosol | 2.7.7.41 | SGGB_RS01430 | -
rxn10260_c0: anteisoheptadecanoyl-CDPdiacylglycerol:sn-glycerol-3-phosphate 3-phosphatidyltransferase | Glycerol-3-phosphate + CDP-1,2-dianteisoheptadecanoylglycerol <-> CMP + Dianteisoheptadecanoylphosphatidylglycerophosphate | cytosol | 2.7.8.5 | SGGB_RS11610 | -
rxn10266_c0: anteisoheptadecanoyl-Phosphatidylglycerophosphate phosphohydrolase | H2O + Dianteisoheptadecanoylphosphatidylglycerophosphate -> Phosphate + H+ + Dianteisoheptadecanoylphosphatidylglycerol | cytosol | 3.1.3.27 | - | -
rxn10338_c0: anteisoheptadecanoyl-cardiolipin synthase | 2 Dianteisoheptadecanoylphosphatidylglycerol <-> Glycerol + Anteisoheptadecanoylcardiolipin (B. subtilis) | cytosol | - | SGGB_RS05760 | -
rxn10336_c0: stearoyl-cardiolipin synthase | 2 Phosphatidylglycerol dioctadecanoyl <-> Glycerol + Stearoylcardiolipin (B. subtilis) | cytosol | - | SGGB_RS05760 | -
rxn10337_c0: isoheptadecanoyl-cardiolipin synthase | 2 Diisoheptadecanoylphosphatidylglycerol <-> Glycerol + Isoheptadecanoylcardiolipin (B. subtilis) | cytosol | - | SGGB_RS05760 | -
rxn10335_c0: myristoyl-cardiolipin synthase | 2 Phosphatidylglycerol ditetradecanoyl <-> Glycerol + Myristoylcardiolipin (B. subtilis) | cytosol | - | SGGB_RS05760 | -
rxn10342_c0: isohexadecanoyl-cardiolipin synthase | 2 Diisohexadecanoylphosphatidylglycerol <-> Glycerol + Isohexadecanoylcardiolipin (B. subtilis) | cytosol | - | SGGB_RS05760 | -
rxn10340_c0: isopentadecanoyl-cardiolipin synthase | 2 Diisopentadecanoylphosphatidylglycerol <-> Glycerol + Isopentadecanoylcardiolipin (B. subtilis) | cytosol | - | SGGB_RS05760 | -
rxn10334_c0: palmitoyl-cardiolipin synthase | 2 Phosphatidylglycerol dihexadecanoyl <-> Glycerol + Palmitoylcardiolipin (B. subtilis) | cytosol | - | SGGB_RS05760 | -
rxn10339_c0: isotetradecanoyl-cardiolipin synthase | 2 Diisotetradecanoylphosphatidylglycerol <-> Glycerol + Isotetradecanoylcardiolipin (B. subtilis) | cytosol | - | SGGB_RS05760 | -
rxn10341_c0: anteisopentadecanoyl-cardiolipin synthase | 2 Dianteisopentadecanoylphosphatidylglycerol <-> Glycerol + Anteisopentadecanoylcardiolipin (B. subtilis) | cytosol | - | SGGB_RS05760 | -
bio1_biomass: GramPositiveBiomass auto biomass | 41.2914 ATP + 0.00793966 NAD + 0.00793966 NADP + 0.00793966 CoA + 0.00793966 FAD + 0.00793966 Pyridoxal phosphate + 0.00793966 S-Adenosyl-L-methionine + 0.261005 L-Glutamate + 0.00793966 Heme + 0.00793966 Mn2+ + 0.409331 Glycine + 0.00793966 Zn2+ + 0.267561 L-Alanine + 0.0424026 GTP + 0.323695 L-Lysine + 0.148326 L-Aspartate + 0.00793966 GSH + 0.00793966 Sulfate + 0.193398 L-Arginine + 0.0261242 CTP + 0.261005 L-Glutamine + 0.216753 L-Serine + 0.00793966 TPP + 0.00793966 Cu2+ + 0.113498 L-Methionine + 0.0282247 UTP + 0.00793966 Ca2+ + 0.0544956 L-Tryptophan + 0.176189 L-Phenylalanine + 41.257 H+ + 0.11104 L-Tyrosine + 0.056954 L-Cysteine + 0.00793966 Tetrahydrofolate + 0.00793966 Cl- + 0.34746 L-Leucine + 0.016798 dATP + 0.00793966 Putrescine + 0.0819482 L-Histidine + 0.161028 L-Proline + 0.148326 L-Asparagine + 0.00793966 Co2+ + 0.307716 L-Valine + 0.186842 L-Threonine + 0.00793966 Calomide + 0.00793966 10-Formyltetrahydrofolate + 0.00793966 K+ + 0.00793966 Riboflavin + 0.0100788 dGTP + 0.00793966 Mg + 0.00793966 Spermidine + 0.270429 L-Isoleucine + 0.00793966 5-Methyltetrahydrofolate + 0.0100788 dCTP + 0.016798 TTP + 0.00793966 Siroheme + 0.00180606 Bactoprenyl diphosphate + 0.00793966 Fe2+ + 0.00793966 fe3 + 0.00180606 tcam + 0.00793966 ACP + 0.00793966 2-Demethylmenaquinone 8 + 0.00793966 Menaquinone 8 + 0.00858713 phosphatidylethanolamine dioctadecanoyl + 0.00858713 Phosphatidylglycerol dioctadecanoyl + 0.00793966 Ubiquinone-8 + 0.00180606 Peptidoglycan polymer (n subunits) + 0.00180606 glycerol teichoic acid (n=45), linked, unsubstituted + 0.00180606 glycerol teichoic acid (n=45), linked, D-ala substituted + 0.00180606 glycerol teichoic acid (n=45), linked, glucose substituted + 0.00858713 Diisoheptadecanoylphosphatidylethanolamine + 0.00858713 Dianteisoheptadecanoylphosphatidylethanolamine + 0.00858713 Diisoheptadecanoylphosphatidylglycerol + 0.00858713 Dianteisoheptadecanoylphosphatidylglycerol + 0.00180606 Stearoyllipoteichoic acid (n=24), linked, unsubstituted + 0.00180606 Isoheptadecanoyllipoteichoic acid (n=24), linked, unsubstituted + 0.00180606 Anteisoheptadecanoyllipoteichoic acid (n=24), linked, unsubstituted + 0.00180606 Stearoyllipoteichoic acid (n=24), linked, glucose substituted + 0.00180606 Isoheptadecanoyllipoteichoic acid (n=24), linked, glucose substituted + 0.00180606 Anteisoheptadecanoyllipoteichoic acid (n=24), linked, glucose substituted + 0.00180606 Stearoyllipoteichoic acid (n=24), linked, N-acetyl-D-glucosamine + 0.00180606 Isoheptadecanoyllipoteichoic acid (n=24), linked, N-acetyl-D-glucosamine + 0.00180606 Anteisoheptadecanoyllipoteichoic acid (n=24), linked, N-acetyl-D-glucosamine + 0.00180606 Stearoyllipoteichoic acid (n=24), linked, D-alanine substituted + 0.00180606 Isoheptadecanoyllipoteichoic acid (n=24), linked, D-alanine substituted + 0.00180606 Anteisoheptadecanoyllipoteichoic acid (n=24), linked, D-alanine substituted + 0.00858713 Stearoylcardiolipin (B. subtilis) + 0.00858713 Isoheptadecanoylcardiolipin (B. subtilis) + 0.00858713 Anteisoheptadecanoylcardiolipin (B. subtilis) + Protein biosynthesis + DNA replication + RNA transcription -> 45.354 H2O + 41.257 ADP + 41.2491 Phosphate + 0.1849 PPi + 0.00793966 Dimethylbenzimidazole + 0.00793966 Cobinamide + Biomass + 0.00793966 apo-ACP + 0.00722423 Peptidoglycan polymer (n-1 subunits) | cytosol | - | - | -
rxn10199_c0: Peptidoglycan subunit synthesis | Undecaprenyl-diphospho-N-acetylmuramoyl--N-acetylglucosamine-L-ala-D-glu-meso-2-6-diaminopimeloyl-D-ala-D-ala + Peptidoglycan polymer (n-1 subunits) <-> Bactoprenyl diphosphate + Peptidoglycan polymer (n subunits) | cytosol | - | SGGB_RS02515 and SGGB_RS00610 and SGGB_RS00830 | -
rxn10195_c0: Teichoic acid (glucose substituted) export | Prenol-45n teichoic acid-glucose substituted + Peptidoglycan polymer (n-1 subunits) -> H+ + Undecaprenylphosphate + glycerol teichoic acid (n=45), linked, glucose substituted | cytosol | 3.6.3.40 | - | -
rxn10194_c0: Teichoic acid (unsubstituted) export | Prenol-45n teichoic acid + Peptidoglycan polymer (n-1 subunits) -> H+ + Undecaprenylphosphate + glycerol teichoic acid (n=45), linked, unsubstituted | cytosol | 3.6.3.40 | - | -
rxn10196_c0: Teichoic acid (D-alanine substituted) export | Prenol-45n teichoic acid-alanine substituted + Peptidoglycan polymer (n-1 subunits) -> H+ + Undecaprenylphosphate + glycerol teichoic acid (n=45), linked, D-ala substituted | cytosol | 3.6.3.40 | - | -
rxn10227_c0: anteisoheptadecanoyl-CDPdiacylglycerol-serine O-phosphatidyltransferase | L-Serine + CDP-1,2-dianteisoheptadecanoylglycerol -> CMP + 2 H+ + Dianteisoheptadecanoylphosphatidylserine | cytosol | 2.7.8.8 | - | -
rxn10233_c0: anteisoheptadecanoyl-phosphatidylserine decarboxylase | 2 H+ + Dianteisoheptadecanoylphosphatidylserine -> CO2 + Dianteisoheptadecanoylphosphatidylethanolamine | cytosol | 4.1.1.65 | - | -
rxn10206_c0: anteisoheptadecanoyl-glycerol-3-phosphate O-acyltransferase | Glycerol-3-phosphate + fa12coa -> CoA + 1-anteisoheptadecanoyl-sn-glycerol 3-phosphate | cytosol | 2.3.1.15 | SGGB_RS00220 and SGGB_RS05060 | -
rxn05451_c0: 12-methyl-tetra-decanoyl-ACP:[acyl-carrier-protein] transferase | CoA + 2 H+ + 12-methyl-tetra-decanoyl-ACP <-> fa4coa + ACP | cytosol | 2.3.1.0 | SGGB_RS02085 | -
rxn10209_c0: anteisopentadecanoyl-glycerol-3-phosphate O-acyltransferase | Glycerol-3-phosphate + fa4coa -> CoA + 1-anteisopentadecanoyl-sn-glycerol 3-phosphate | cytosol | 2.3.1.15 | SGGB_RS00220 and SGGB_RS05060 | -
rxn10218_c0: anteisopentadecanoyl-1-acylglycerol-3-phosphate O-acyltransferase | fa4coa + 1-anteisopentadecanoyl-sn-glycerol 3-phosphate -> CoA + H+ + 1,2-dianteisopentadecanoyl-sn-glycerol 3-phosphate | cytosol | 2.3.1.51 | SGGB_RS03475 | -
rxn10224_c0: anteisopentadecanoyl-phosphatidate cytidylyltransferase | CTP + 1,2-dianteisopentadecanoyl-sn-glycerol 3-phosphate <-> PPi + H+ + CDP-1,2-dianteisopentadecanoylglycerol | cytosol | 2.7.7.41 | SGGB_RS01430 | -
rxn10263_c0: anteisopentadecanoyl-CDPdiacylglycerol:sn-glycerol-3-phosphate 3-phosphatidyltransferase | Glycerol-3-phosphate + CDP-1,2-dianteisopentadecanoylglycerol <-> CMP + Dianteisopentadecanoylphosphatidylglycerophosphate | cytosol | 2.7.8.5 | SGGB_RS11610 | -
rxn10257_c0: anteisopentadecanoyl-Diacylglycerol kinase | ATP + 1,2-Dianteisopentadecanoyl-sn-glycerol <-> ADP + 1,2-dianteisopentadecanoyl-sn-glycerol 3-phosphate | cytosol | 2.7.1.107 | SGGB_RS08425 | -
rxn05455_c0: 12-methyl-tridecanoyl-ACP:[acyl-carrier-protein] transferase | CoA + 2 H+ + 12-methyl-tridecanoyl-ACP <-> fa1coa + ACP | cytosol | 2.3.1.0 | SGGB_RS02085 | -
rxn10216_c0: isotetradecanoyl-1-acylglycerol-3-phosphate O-acyltransferase | fa1coa + 1-isotetradecanoyl-sn-glycerol 3-phosphate -> CoA + H+ + 1,2-diisotetradecanoyl-sn-glycerol 3-phosphate | cytosol | 2.3.1.51 | SGGB_RS03475 | -
rxn10222_c0: isotetradecanoyl-phosphatidate cytidylyltransferase | CTP + 1,2-diisotetradecanoyl-sn-glycerol 3-phosphate <-> PPi + H+ + CDP-1,2-diisotetradecanoylglycerol | cytosol | 2.7.7.41 | SGGB_RS01430 | -
rxn10261_c0: isotetradecanoyl-CDPdiacylglycerol:sn-glycerol-3-phosphate 3-phosphatidyltransferase | Glycerol-3-phosphate + CDP-1,2-diisotetradecanoylglycerol <-> CMP + Diisotetradecanoylphosphatidylglycerophosphate | cytosol | 2.7.8.5 | SGGB_RS11610 | -
rxn10255_c0: isotetradecanoyl-Diacylglycerol kinase | ATP + 1,2-Diisotetradecanoyl-sn-glycerol <-> ADP + 1,2-diisotetradecanoyl-sn-glycerol 3-phosphate | cytosol | 2.7.1.107 | SGGB_RS08425 | -
rxn10207_c0: isotetradecanoyl-glycerol-3-phosphate O-acyltransferase | Glycerol-3-phosphate + fa1coa -> CoA + 1-isotetradecanoyl-sn-glycerol 3-phosphate | cytosol | 2.3.1.15 | SGGB_RS00220 and SGGB_RS05060 | -
rxn05454_c0: 15-methyl-hexa-decanoyl-ACP:[acyl-carrier-protein] transferase | CoA + 2 H+ + 15-methyl-hexa-decanoyl-ACP <-> fa11coa + ACP | cytosol | 2.3.1.0 | SGGB_RS02085 | -
rxn10205_c0: isoheptadecanoyl-glycerol-3-phosphate O-acyltransferase | Glycerol-3-phosphate + fa11coa -> CoA + 1-isoheptadecanoyl-sn-glycerol 3-phosphate | cytosol | 2.3.1.15 | SGGB_RS00220 and SGGB_RS05060 | -
rxn10214_c0: isoheptadecanoyl-1-acylglycerol-3-phosphate O-acyltransferase | fa11coa + 1-isoheptadecanoyl-sn-glycerol 3-phosphate -> CoA + H+ + 1,2-diisoheptadecanoyl-sn-glycerol 3-phosphate | cytosol | 2.3.1.51 | SGGB_RS03475 | -
rxn10253_c0: isoheptadecanoyl-Diacylglycerol kinase | ATP + 1,2-Diisoheptadecanoyl-sn-glycerol <-> ADP + 1,2-diisoheptadecanoyl-sn-glycerol 3-phosphate | cytosol | 2.7.1.107 | SGGB_RS08425 | -
rxn10220_c0: isoheptadecanoyl-phosphatidate cytidylyltransferase | CTP + 1,2-diisoheptadecanoyl-sn-glycerol 3-phosphate <-> PPi + H+ + CDP-1,2-diisoheptadecanoylglycerol | cytosol | 2.7.7.41 | SGGB_RS01430 | -
rxn10259_c0: isoheptadecanoyl-CDPdiacylglycerol:sn-glycerol-3-phosphate 3-phosphatidyltransferase | Glycerol-3-phosphate + CDP-1,2-diisoheptadecanoylglycerol <-> CMP + Diisoheptadecanoylphosphatidylglycerophosphate | cytosol | 2.7.8.5 | SGGB_RS11610 | -
rxn10265_c0: isoheptadecanoyl-Phosphatidylglycerophosphate phosphohydrolase | H2O + Diisoheptadecanoylphosphatidylglycerophosphate -> Phosphate + H+ + Diisoheptadecanoylphosphatidylglycerol | cytosol | 3.1.3.27 | - | -
rxn10226_c0: isoheptadecanoyl-CDPdiacylglycerol-serine O-phosphatidyltransferase | L-Serine + CDP-1,2-diisoheptadecanoylglycerol -> CMP + 2 H+ + Diisoheptadecanoylphosphatidylserine | cytosol | 2.7.8.8 | - | -
rxn10232_c0: isoheptadecanoyl-phosphatidylserine decarboxylase | 2 H+ + Diisoheptadecanoylphosphatidylserine -> CO2 + Diisoheptadecanoylphosphatidylethanolamine | cytosol | 4.1.1.65 | - | -
rxn05383_c0: 3-methylbutanoyl-CoA:[acyl-carrier-protein] transferase | Isovaleryl-CoA + ACP <-> CoA + H+ + isovaleryl-ACP | cytosol | 2.3.1.0 | SGGB_RS02085 | -
rxn05384_c0: 3-methylbutanoyl-ACP:malonyl-[acyl-carrier-protein] C-acyltransferase (decarboxylating) | Malonyl-acyl-carrierprotein- + isovaleryl-ACP -> CO2 + ACP + 5-methyl-3-oxo-hexanoyl-ACP | cytosol | 2.3.1.0 | SGGB_RS02095 and SGGB_RS02070 | -
rxn05385_c0: 5-methyl-3-oxo-hexanoyl-ACP:NADP+ oxidoreductase | NADPH + H+ + 5-methyl-3-oxo-hexanoyl-ACP <-> NADP + 5-methyl-3-hydroxy-hexanoyl-ACP | cytosol | 1.1.1.0 | SGGB_RS02090 | -
rxn05386_c0: 5-methyl-3-hydroxy-hexanoyl-ACP hydro-lyase | 5-methyl-3-hydroxy-hexanoyl-ACP -> H2O + 5-methyl-trans-hex-2-enoyl-ACP | cytosol | 4.2.1.0 | - | -
rxn05439_c0: 5-methyl-trans-hex-2-enoyl-ACP:NAD+ oxidoreductase (A-specific) | NADH + H+ + 5-methyl-trans-hex-2-enoyl-ACP -> NAD + 5-methyl-hexanoyl-ACP | cytosol | 1.3.1.0 | - | -
rxn05388_c0: 5-methyl-hexanoyl-ACP:malonyl-[acyl-carrier-protein] C-acyltransferase (decarboxylating) | Malonyl-acyl-carrierprotein- + 5-methyl-hexanoyl-ACP -> CO2 + ACP + 7-methyl-3-oxo-octanoyl-ACP | cytosol | 2.3.1.0 | SGGB_RS02095 and SGGB_RS02070 | -
rxn05389_c0: 7-methyl-3-oxo-octanoyl-ACP:NADP+ oxidoreductase | NADPH + H+ + 7-methyl-3-oxo-octanoyl-ACP <-> NADP + 7-methyl-3-hydroxy-octanoyl-ACP | cytosol | 1.1.1.0 | SGGB_RS02090 | -
rxn05390_c0: 7-methyl-3-hydroxy-octanoyl-ACP hydro-lyase | 7-methyl-3-hydroxy-octanoyl-ACP -> H2O + 7-methyl-trans-oct-2-enoyl-ACP | cytosol | 4.2.1.0 | - | -
rxn05440_c0: 7-methyl-trans-oct-2-enoyl-ACP:NAD+ oxidoreductase (A-specific) | NADH + H+ + 7-methyl-trans-oct-2-enoyl-ACP -> NAD + 7-methyl-octanoyl-ACP | cytosol | 1.3.1.0 | - | -
rxn05392_c0: 7-methyl-octanoyl-ACP:malonyl-[acyl-carrier-protein] C-acyltransferase (decarboxylating) | Malonyl-acyl-carrierprotein- + 7-methyl-octanoyl-ACP -> CO2 + ACP + 9-methyl-3-oxo-decanoyl-ACP | cytosol | 2.3.1.0 | SGGB_RS02095 and SGGB_RS02070 | -
rxn05393_c0: 9-methyl-3-oxo-decanoyl-ACP:NADP+ oxidoreductase | NADPH + H+ + 9-methyl-3-oxo-decanoyl-ACP <-> NADP + 9-methyl-3-hydroxy-decanoyl-ACP | cytosol | 1.1.1.0 | SGGB_RS02090 | -
rxn05394_c0: 9-methyl-3-hydroxy-decanoyl-ACP hydro-lyase | 9-methyl-3-hydroxy-decanoyl-ACP -> H2O + 9-methyl-trans-dec-2-enoyl-ACP | cytosol | 4.2.1.0 | - | -
rxn05441_c0: 9-methyl-trans-dec-2-enoyl-ACP:NAD+ oxidoreductase (A-specific) | NADH + H+ + 9-methyl-trans-dec-2-enoyl-ACP -> NAD + 9-methyl-decanoyl-ACP | cytosol | 1.3.1.0 | - | -
rxn05396_c0: 9-methyl-decanoyl-ACP:malonyl-[acyl-carrier-protein] C-acyltransferase (decarboxylating) | Malonyl-acyl-carrierprotein- + 9-methyl-decanoyl-ACP -> CO2 + ACP + 11-methyl-3-oxo-dodecanoyl-ACP | cytosol | 2.3.1.0 | SGGB_RS02095 and SGGB_RS02070 | -
rxn05397_c0: 11-methyl-3-oxo-dodecanoyl-ACP:NADP+ oxidoreductase | NADPH + H+ + 11-methyl-3-oxo-dodecanoyl-ACP <-> NADP + 11-methyl-3-hydroxy-dodecanoyl-ACP | cytosol | 1.1.1.0 | SGGB_RS02090 | -
rxn05398_c0: 11-methyl-3-hydroxy-dodecanoyl-ACP hydro-lyase | 11-methyl-3-hydroxy-dodecanoyl-ACP -> H2O + 11-methyl-trans-dodec-2-enoyl-ACP | cytosol | 4.2.1.0 | - | -
rxn05442_c0: 11-methyl-trans-dodec-2-enoyl-ACP:NAD+ oxidoreductase (A-specific) | NADH + H+ + 11-methyl-trans-dodec-2-enoyl-ACP -> NAD + 11-methyl-dodecanoyl-ACP | cytosol | 1.3.1.0 | - | -
rxn05400_c0: 11-methyl-dodecanoyl-ACP:malonyl-[acyl-carrier-protein] C-acyltransferase (decarboxylating) | Malonyl-acyl-carrierprotein- + 11-methyl-dodecanoyl-ACP -> CO2 + ACP + 13-methyl-3-oxo-tetra-decanoyl-ACP | cytosol | 2.3.1.0 | SGGB_RS02095 and SGGB_RS02070 | -
rxn05401_c0: 13-methyl-3-oxo-tetra-decanoyl-ACP:NADP+ oxidoreductase | NADPH + H+ + 13-methyl-3-oxo-tetra-decanoyl-ACP <-> NADP + 13-methyl-3-hydroxy-tetra-decanoyl-ACP | cytosol | 1.1.1.0 | SGGB_RS02090 | -
rxn05402_c0: 13-methyl-3-hydroxy-tetra-decanoyl-ACP hydro-lyase | 13-methyl-3-hydroxy-tetra-decanoyl-ACP -> H2O + 13-methyl-trans-tetra-dec-2-enoyl-ACP | cytosol | 4.2.1.0 | - | -
rxn05443_c0: 13-methyl-trans-tetra-dec-2-enoyl-ACP:NAD+ oxidoreductase (A-specific) | NADH + H+ + 13-methyl-trans-tetra-dec-2-enoyl-ACP -> NAD + 13-methyl-tetra-decanoyl-ACP | cytosol | 1.3.1.0 | - | -
rxn05404_c0: 13-methyl-tetra-decanoyl-ACP:malonyl-[acyl-carrier-protein] C-acyltransferase (decarboxylating) | Malonyl-acyl-carrierprotein- + 13-methyl-tetra-decanoyl-ACP -> CO2 + ACP + 15-methyl-3-oxo-hexa-decanoyl-ACP | cytosol | 2.3.1.0 | SGGB_RS02095 and SGGB_RS02070 | -
rxn05405_c0: 15-methyl-3-oxo-hexa-decanoyl-ACP:NADP+ oxidoreductase | NADPH + H+ + 15-methyl-3-oxo-hexa-decanoyl-ACP <-> NADP + 15-methyl-3-hydroxy-hexa-decanoyl-ACP | cytosol | 1.1.1.0 | SGGB_RS02090 | -
rxn05406_c0: 15-methyl-3-hydroxy-hexa-decanoyl-ACP hydro-lyase | 15-methyl-3-hydroxy-hexa-decanoyl-ACP -> H2O + 15-methyl-trans-hexa-dec-2-enoyl-ACP | cytosol | 4.2.1.0 | - | -
rxn05444_c0: 15-methyl-trans-hexa-dec-2-enoyl-ACP:NAD+ oxidoreductase (A-specific) | NADH + H+ + 15-methyl-trans-hexa-dec-2-enoyl-ACP -> NAD + 15-methyl-hexa-decanoyl-ACP | cytosol | 1.3.1.0 | - | -
rxn05410_c0: 4-methyl-3-oxo-pentanoyl-ACP:NADP+ oxidoreductase | NADPH + H+ + 4-methyl-3-oxo-pentanoyl-ACP <-> NADP + 4-methyl-3-hydroxy-pentanoyl-ACP | cytosol | 1.1.1.0 | SGGB_RS02090 | -
rxn05360_c0: 4-methyl-3-oxo-hexanoyl-ACP:NADP+ oxidoreductase | NADPH + H+ + 4-methyl-3-oxo-hexanoyl-ACP <-> NADP + 4-methyl-3-hydroxy-hexanoyl-ACP | cytosol | 1.1.1.0 | SGGB_RS02090 | -
rxn05361_c0: 4-methyl-3-hydroxy-hexanoyl-ACP hydro-lyase | 4-methyl-3-hydroxy-hexanoyl-ACP -> H2O + 4-methyl-trans-hex-2-enoyl-ACP | cytosol | 4.2.1.0 | - | -
rxn05433_c0: 4-methyl-trans-hex-2-enoyl-ACP:NAD+ oxidoreductase (A-specific) | NADH + H+ + 4-methyl-trans-hex-2-enoyl-ACP -> NAD + 4-methyl-hexanoyl-ACP | cytosol | 1.3.1.0 | - | -
rxn05363_c0: 4-methyl-hexanoyl-ACP:malonyl-[acyl-carrier-protein] C-acyltransferase (decarboxylating) | Malonyl-acyl-carrierprotein- + 4-methyl-hexanoyl-ACP -> CO2 + ACP + 6-methyl-3-oxo-octanoyl-ACP | cytosol | 2.3.1.0 | SGGB_RS02095 and SGGB_RS02070 | -
rxn05364_c0: 6-methyl-3-oxo-octanoyl-ACP:NADP+ oxidoreductase | NADPH + H+ + 6-methyl-3-oxo-octanoyl-ACP <-> NADP + 6-methyl-3-hydroxy-octanoyl-ACP | cytosol | 1.1.1.0 | SGGB_RS02090 | -
rxn05365_c0: 6-methyl-3-hydroxy-octanoyl-ACP hydro-lyase | 6-methyl-3-hydroxy-octanoyl-ACP -> H2O + 6-methyl-trans-oct-2-enoyl-ACP | cytosol | 4.2.1.0 | - | -
rxn05434_c0: 6-methyl-trans-oct-2-enoyl-ACP:NAD+ oxidoreductase (A-specific) | NADH + H+ + 6-methyl-trans-oct-2-enoyl-ACP -> NAD + 6-methyl-octanoyl-ACP | cytosol | 1.3.1.0 | - | -
rxn05367_c0: 6-methyl-octanoyl-ACP:malonyl-[acyl-carrier-protein] C-acyltransferase (decarboxylating) | Malonyl-acyl-carrierprotein- + 6-methyl-octanoyl-ACP -> CO2 + ACP + 8-methyl-3-oxo-decanoyl-ACP | cytosol | 2.3.1.0 | SGGB_RS02095 and SGGB_RS02070 | -
rxn05368_c0: 8-methyl-3-oxo-decanoyl-ACP:NADP+ oxidoreductase | NADPH + H+ + 8-methyl-3-oxo-decanoyl-ACP <-> NADP + 8-methyl-3-hydroxy-decanoyl-ACP | cytosol | 1.1.1.0 | SGGB_RS02090 | -
rxn05369_c0: 8-methyl-3-hydroxy-decanoyl-ACP hydro-lyase | 8-methyl-3-hydroxy-decanoyl-ACP -> H2O + 8-methyl-trans-dec-2-enoyl-ACP | cytosol | 4.2.1.0 | - | -
rxn05435_c0: 8-methyl-trans-dec-2-enoyl-ACP:NAD+ oxidoreductase (A-specific) | NADH + H+ + 8-methyl-trans-dec-2-enoyl-ACP -> NAD + 8-methyl-decanoyl-ACP | cytosol | 1.3.1.0 | - | -
rxn05371_c0: 8-methyl-decanoyl-ACP:malonyl-[acyl-carrier-protein] C-acyltransferase (decarboxylating) | Malonyl-acyl-carrierprotein- + 8-methyl-decanoyl-ACP -> CO2 + ACP + 10-methyl-3-oxo-dodecanoyl-ACP | cytosol | 2.3.1.0 | SGGB_RS02095 and SGGB_RS02070 | -
rxn05372_c0: 10-methyl-3-oxo-dodecanoyl-ACP:NADP+ oxidoreductase | NADPH + H+ + 10-methyl-3-oxo-dodecanoyl-ACP <-> NADP + 10-methyl-3-hydroxy-dodecanoyl-ACP | cytosol | 1.1.1.0 | SGGB_RS02090 | -
rxn05373_c0: 10-methyl-3-hydroxy-dodecanoyl-ACP hydro-lyase | 10-methyl-3-hydroxy-dodecanoyl-ACP -> H2O + 10-methyl-trans-dodec-2-enoyl-ACP | cytosol | 4.2.1.0 | - | -